reductive acetyl coenzyme A pathway I (homoacetogenic bacteria) in Phycisphaera mikurensis
Subsystem of Phycisphaera-mikurensis (paromita98/RECONSTRUCTION-OF-GENOME-SCALE-METABOLIC-MODEL), a genome-scale metabolic model of Phycisphaera mikurensis. It holds 4 reactions and 2 genes.

1. Formate:NADP+ oxidoreductase (rxn00103_c0), EC 1.17.1.10
   NADP + Formate → CO2 + NADPH  (cytosol)
   Genes: NC_017080_1_2404325_2402226

2. Formate:tetrahydrofolate ligase (ADP-forming) (rxn00690_c0), EC 6.3.4.3
   ATP + Formate + Tetrahydrofolate → ADP + Phosphate + 10-Formyltetrahydrofolate  (cytosol)

3. 5,10-Methenyltetrahydrofolate 5-hydrolase(decyclizing) (rxn01211_c0), EC 3.5.4.9
   H2O + 5-10-Methenyltetrahydrofolate ⇌ H+ + 10-Formyltetrahydrofolate  (cytosol)
   Genes: NC_017080_1_1797128_1797946

4. 5,10-methylenetetrahydrofolate:NADP+ oxidoreductase (rxn00907_c0), EC 1.5.1.5
   NADP + 5-10-Methylenetetrahydrofolate ⇌ NADPH + 5-10-Methenyltetrahydrofolate  (cytosol)
   Genes: NC_017080_1_1797128_1797946

Genes: NC_017080_1_2404325_2402226, NC_017080_1_1797128_1797946